One subsystem of filtered-Reactions.tbl (DriesClose/Validation-PaRMMoSaHN), a genome-scale metabolic model of an organism or community that the file does not name: 7 reactions and 7 genes.

reaction | equation | compartment | EC | gene rule | PMID
ATP:acetate phosphotransferase | ATP + Acetate <=> ADP + Acetylphosphate | cytosol | 2.7.2.1 | OCPOBL_05090 | -
(S)-Lactate:NAD+ oxidoreductase | NAD + L-Lactate <=> Pyruvate + H+ + NADH | cytosol | 1.1.1.27 | OCPOBL_23120 or OCPOBL_24750 | -
Acetyl-CoA:formate C-acetyltransferase | Pyruvate + CoA => Formate + Acetyl-CoA | cytosol | 2.3.1.54 | OCPOBL_10015 or OCPOBL_10050 | -
Pyruvate:carbon-dioxide ligase (ADP-forming) | Pyruvate + ATP + H2CO3 => H+ + ADP + Phosphate + Oxaloacetate | cytosol | 6.4.1.1 | OCPOBL_02505 | -
(S)-malate hydro-lyase (fumarate-forming) | L-Malate <=> H2O + Fumarate | cytosol | 4.2.1.2 | OCPOBL_10285 | -
3-Mercaptolactate:NAD+ oxidoreductase | NAD + 3-Mercaptolactate <=> H+ + NADH + Mercaptopyruvate | cytosol | 1.1.1.27 | OCPOBL_23120 or OCPOBL_24750 | -
propanoyl-CoA:formate C-propanoyltransferase | CoA + 2-Oxobutyrate => Formate + Propionyl-CoA | cytosol | 2.3.1.54 | OCPOBL_10015 or OCPOBL_10050 | -

Genes: OCPOBL_10015, OCPOBL_10050, OCPOBL_05090, OCPOBL_02505, OCPOBL_23120, OCPOBL_24750, OCPOBL_10285

Subsystem: (S)-lactate fermentation to propanoate, acetate and hydrogen